A KEGG organism pathway
Organism: Tenericutes bacterium MO-XQ (Prokaryotes > Bacteria > Mycoplasmatota > unclassified Tenericutes)
Derived from the reference map by orthology, which does not show that the pathway is active here.

## Reactions
* trans,trans-Farnesyl diphosphate => di-trans,poly-cis-Undecaprenyl diphosphate. trans,trans-Farnesyl diphosphate + 8 Isopentenyl diphosphate <=> di-trans,poly-cis-Undecaprenyl diphosphate + 8 Diphosphate (R06447, EC 2.5.1.31). Catalysed by undecaprenyl diphosphate synthase: BK010_07845.
* di-trans,poly-cis-Undecaprenyl diphosphate => di-trans,poly-cis-Undecaprenyl phosphate. di-trans,poly-cis-Undecaprenyl diphosphate + H2O <=> di-trans,poly-cis-Undecaprenyl phosphate + Orthophosphate (R05627, EC 3.6.1.27). Catalysed by undecaprenyl-diphosphatase: BK010_00065.

The pathway described above: Peptidoglycan biosynthesis - Tenericutes bacterium MO-XQ
KEGG pathway tbm00550
Class: Metabolism > Glycan biosynthesis and metabolism
